Exchange and demand reactions in Saccharomyces cerevisiae S288C
Subsystem of DBVPG1373 (cdanielmachado/yeast_36_strains), a genome-scale metabolic model of Saccharomyces cerevisiae S288C. It holds 164 reactions.

Boundary reactions, extracellular space, leaves the system: 1 3 beta D Glucan; 2 Hydroxybutyrate; 2 methylbutyl acetate; 2 methylbutyraldehyde; 2 methyl 1 butanol; 2 methylpropanal; 2 phenylethanol; 3-Carboxy-3-hydroxy-4-methylpentanoate; 3 Methylbutanal; (S)-3-Methyl-2-oxopentanoate; 4-Aminobutanoate; 5-Amino-4-oxopentanoate; 8-Amino-7-oxononanoate; N N bisformyl dityrosine; L Arabinitol; Acetate; Acetaldehyde; Acetic ester; Adenine; Adenosine; 2-Oxoglutarate; L-Alanine; Allantoin; Allantoate; S-Adenosyl-L-methionine; D Arabinose; L-Arabinose; L-Arginine; L-Asparagine; L-Aspartate; R R 2 3 Butanediol; Choline; Citrate; CO2; L-Carnitine; Cytosine; L-Cysteine; Cytidine; Deoxyadenosine; 7,8-Diaminononanoate; Decanoate (n-C10:0); Deoxycytidine; Dodecanoate (n-C12:0); Deoxyguanosine; Deoxyinosine; DTTP; Deoxyuridine; Episterol; Episterol ester yeast specific; Ergosterol; Ergosterol ester yeast specific; Ethanolamine; Ethanol; Fecosterol; Fecosterol ester yeast specific; FMN; Formate; D-Fructose; Fumarate; Sn-Glycero-3-phosphocholine; Sn-Glycero-3-phospho-1-inositol; D-Galactose; D-Galacturonate; D-Glucosamine 6-phosphate; Glycolaldehyde; L-Glutamine; L-Glutamate; Glyoxylate; Glycine; Glycerol; Guanosine; Oxidized glutathione; Reduced glutathione; Guanine; Hexadecanoate (n-C16:0); Hexadecenoate (n-C16:1); Hexacosanoate n C260; L-Histidine; Hypoxanthine; Isoamyl acetate; Isoamyl alcohol; Isobutyl acetate; Isobutyl alcohol; Indole 3 acetaldehyde; L-Isoleucine; Indole 3 ethanol; Inosine; D-Lactate; L-Lactate; Lanosterol; Lanosterol ester yeast specific; L-Leucine; L-Lysine; L-Malate; Maltose; D-Mannose; Melibiose; L-Methionine; S-Methyl-L-methionine; Nicotinamide adenine dinucleotide phosphate; NMN; Oxaloacetate; Octadecanoate (n-C18:0); Octadecenoate (n-C18:1); Octadecadienoate n C182; Ornithine; Phenylacetaldehyde; Adenosine 3',5'-bisphosphate; Phosphatidylcholine yeast specific; Pectin; Peptide; L-Phenylalanine; Phenethyl acetate; L-Proline; Phosphatidyl 1D myo inositol yeast specific; Putrescine; Pyruvate; D-Ribose; Riboflavin; D-Sorbitol; L Sorbitol; L-Serine; Sulfite; Spermidine; Spermine; L Sorbose; Succinate; Sucrose; Taurine; Thiamin monophosphate; Thiamine diphosphate; L-Threonine; Thymine; Thymidine; Trehalose; L-Tryptophan; Tetradecanoate (n-C14:0); L-Tyrosine; Uracil; Urea; Uridine; L-Valine; Xanthine; Xanthosine; D-Xylose; Xylitol; Zymosterol; Zymosterol ester yeast specific.

Boundary reactions, extracellular space, both ways: 4-Aminobenzoate; Biotin; Fe2+; D-Glucose; H2O; H+; Myo-Inositol; Potassium; Sodium; Nicotinate; Ammonium; O2; Phosphate; (R)-Pantothenate; Sulfate; Thiamin.